glutamate synthesis in Arabidopsis thaliana
Subsystem of ArabidopsisCoreModel (SysBioInra/RBApy), a genome-scale metabolic model of Arabidopsis thaliana. It holds 7 reactions and 9 genes.

1. Glu synthase (GluSNADP_h), EC 1.4.1.13
   H+, proton + NADPH + alpha-Ketoglutarate, 2-Oxoglutarate + Glutamine <=> NADP+ + 2 Glutamate  (chloroplast)
   Genes: GLT1

2. Glnase_c, EC 3.5.1.2
   H2O, water + Glutamine => Glutamate + Ammonia  (cytosol)
   Genes: PDX2

3. Glu dehydrogenase (GluDH3NADP_c), EC 1.4.1.4
   H2O, water + NADP+ + Glutamate <=> NADPH + alpha-Ketoglutarate, 2-Oxoglutarate + Ammonia  (cytosol)
   Genes: AT1G51720

4. Glu synthase (GluSNAD_h), EC 1.4.1.14
   H+, proton + NADH + alpha-Ketoglutarate, 2-Oxoglutarate + Glutamine => NAD+ + 2 Glutamate  (chloroplast)
   Genes: GLT1

5. Glu synthase (FeS-Fd) (GluSFd_h), EC 1.4.7.1
   2 H+, proton + 2 Reduced ferredoxin + alpha-Ketoglutarate, 2-Oxoglutarate + Glutamine => 2 Oxidized ferredoxin + 2 Glutamate  (chloroplast)
   Genes: GLU1 or GLU2

6. Glu dehydrogenase (GluDH1NAD_m), EC 1.4.1.3
   H+, proton + NADH + alpha-Ketoglutarate, 2-Oxoglutarate + Ammonia => NAD+ + H2O, water + Glutamate  (mitochondrion)
   Genes: 6*(GDH1 or GDH2 or GDH3)

7. Glu dehydrogenase (GluDH1NADP_m), EC 1.4.1.3
   H+, proton + alpha-Ketoglutarate, 2-Oxoglutarate + Ammonia + NADPH <=> H2O, water + NADP+ + Glutamate  (mitochondrion)
   Genes: 6*(GDH1 or GDH2 or GDH3)